Inorganic Ion Transport and Metabolism in an organism or community that the file does not name
Subsystem of P2_D9 (Mvgnu/glyclact), a genome-scale metabolic model of an organism or community that the file does not name. It holds 56 reactions and 26 genes.
The model file names no subsystems; reactions are grouped by the subsystem or pathway that their identifiers have in BiGG, VMH, KEGG or MetaCyc, so a group may be only a fragment of its pathway.

reaction | equation | compartment | EC | gene rule | PMID
ASR: Arsenate reductase | Arsenate + 2 Reduced glutathione + 2 H+ → Arsenite + Oxidized glutathione + H2O | cytosol | 1.20.4.1 | EIOIGFPH_02926 | -
CAt6pp: Calcium / sodium antiporter (1:1) | Calcium [cytosol] + Sodium [periplasm] ⇌ Calcium [periplasm] + Sodium [cytosol] | several | - | - | -
CLt3_2pp: Chloride transport out via proton antiport (2:1) (periplasm) | 2 Chloride [cytosol] + H+ [periplasm] → 2 Chloride [periplasm] + H+ [cytosol] | several | - | - | -
COBALT2abcpp: Cobalt (Co+2) ABC transporter (periplasm) | ATP [cytosol] + Co2+ [cytosol] + H2O [cytosol] → ADP [cytosol] + Co2+ [periplasm] + H+ [cytosol] + Phosphate [cytosol] | several | - | EIOIGFPH_04580 or EIOIGFPH_04681 | -
COBALT2t3pp: Cobalt (Co+2) transport out via proton antiport (periplasm) | Co2+ [cytosol] + H+ [periplasm] → Co2+ [periplasm] + H+ [cytosol] | several | - | EIOIGFPH_03243 | -
CU1Opp: Cuprous Oxidase (Cu+1) | 4 Cu+ + 4 H+ + O2 → 4 Copper + 2 H2O | periplasm | 1.16.3 | EIOIGFPH_04235 | -
CU2abcpp: Copper (Cu+2) ABC transporter (periplasm) | ATP [cytosol] + Copper [cytosol] + H2O [cytosol] → ADP [cytosol] + Copper [periplasm] + H+ [cytosol] + Phosphate [cytosol] | several | 3.6.3.4 | EIOIGFPH_04580 | -
CYANSTpp: Cyanide sulfurtransferase (periplasmic) | Hydrogen cyanide + Thiosulfate → H+ + Sulfite + Thiocyanate | periplasm | 2.8.1.1 | EIOIGFPH_04422 | -
FDMO: FMNH2-dependent monooxygenase | Reduced FMN + Isethionic acid + O2 → FMN C17H19N4O9P + Glycolaldehyde + H2O + H+ + Sulfite | cytosol | 1.14.14.5 | EIOIGFPH_00599 | -
FDMO3: FMNH2-dependent monooxygenase (ethanesulfonate) | Ethanesulfonate + Reduced FMN + O2 → Acetaldehyde + FMN C17H19N4O9P + H2O + H+ + Sulfite | cytosol | - | - | -
FDMO4: FMNH2-dependent monooxygenase (butanesulfonate) | Butanesulfonate + Reduced FMN + O2 → Butanal + FMN C17H19N4O9P + H2O + H+ + Sulfite | cytosol | 1.14.14.5 | - | -
FDMO6: FMNH2-dependent monooxygenase (sulfoacetate) | Reduced FMN + O2 + Sulfoacetate → FMN C17H19N4O9P + Glyoxylate + H2O + H+ + Sulfite | cytosol | - | - | -
HG2abcpp: Mercury (Hg+2) ABC transporter (periplasm) | ATP [cytosol] + H2O [cytosol] + Mercury charged 2 [cytosol] → ADP [cytosol] + H+ [cytosol] + Mercury charged 2 [periplasm] + Phosphate [cytosol] | several | - | EIOIGFPH_04580 | -
MG2t3_2pp: Magnesium (Mg+2) transport in/out via proton antiport (periplasm) | 2 H+ [periplasm] + Magnesium [cytosol] → 2 H+ [cytosol] + Magnesium [periplasm] | several | - | - | -
MOBDabcpp: Molybdate transport via ABC system (periplasm) | ATP [cytosol] + H2O [cytosol] + Molybdate [periplasm] → ADP [cytosol] + H+ [cytosol] + Molybdate [cytosol] + Phosphate [cytosol] | several | 3.6.3.29 | EIOIGFPH_01970 or EIOIGFPH_04845 | -
NAt3_1p5pp: Sodium proton antiporter (H:NA is 1.5) (periplasm) | 3 H+ [periplasm] + 2 Sodium [cytosol] → 3 H+ [cytosol] + 2 Sodium [periplasm] | several | - | - | -
NH4tpp: Ammonia reversible transport (periplasm) | Ammonium [periplasm] ⇌ Ammonium [cytosol] | several | - | none (spontaneous) | -
NOS1_1: Nitric Oxide Synthase (intermediate forming) | L-Arginine + NADPH + O2 → H2O + NADP+ + N-(omega)-Hydroxyarginine | cytosol | - | EIOIGFPH_02132 | -
NOS3: N-omega-Hydroxyarginine NADPH oxygen oxidoreductase | NADPH + 2 N-(omega)-Hydroxyarginine + O2 ⇌ 2 L-Citrulline + 3 H+ + NADP+ + 2 Nitric oxide | cytosol | - | EIOIGFPH_02132 | -
O2tpp: O2 transport via diffusion (periplasm) | O2 [periplasm] ⇌ O2 [cytosol] | several | - | none (spontaneous) | -
PIuabcpp: Phosphate transport via ABC system (uptake, periplasm) | ATP [cytosol] + H2O [cytosol] + Phosphate [periplasm] → ADP [cytosol] + H+ [cytosol] + 2 Phosphate [cytosol] | several | 3.6.3.27 | EIOIGFPH_00276 | -
SALCHS4FEHpp: Salmochelin s4 fe3 hydrolase | H2O + Salmochelin-S4-Fe-III → Salmochelin-S2-Fe-III | periplasm | - | EIOIGFPH_01507 | -
SALCHS2FEabcpp: Salmochelin s2 Fe III transport via ABC system periplasm | ATP [cytosol] + H2O [cytosol] + Salmochelin-S2-Fe-III [periplasm] → ADP [cytosol] + H+ [cytosol] + Phosphate [cytosol] + Salmochelin-S2-Fe-III [cytosol] | several | - | EIOIGFPH_02518 and EIOIGFPH_02519 and EIOIGFPH_02520 | -
SALCHS2FER1: Salmochelin s2 Fe III reduction and offloading | FADH2 + 2 Salmochelin-S2-Fe-III → FAD + 2 Fe2+ + 4 H+ + 2 Salmochelin-S2 | cytosol | - | - | -
FE2t3pp: Iron (Fe+2) transport out via proton antiport (periplasm) | Fe2+ [cytosol] + H+ [periplasm] → Fe2+ [periplasm] + H+ [cytosol] | several | - | - | -
FE2abcpp: Iron (II) transport via ABC system (periplasm) | ATP [cytosol] + Fe2+ [periplasm] + H2O [cytosol] → ADP [cytosol] + Fe2+ [cytosol] + H+ [cytosol] + Phosphate [cytosol] | several | - | EIOIGFPH_00244 | -
FEROc: Ferroxidase | 4 Fe2+ + 4 H+ + O2 → 4 Iron (Fe3+) + 2 H2O | cytosol | 1.16.3.1 | EIOIGFPH_03448 | -
FEROpp: Ferroxidase | 4 Fe2+ + 4 H+ + O2 → 4 Iron (Fe3+) + 2 H2O | periplasm | 1.16.3.1 | EIOIGFPH_04235 or EIOIGFPH_04438 | -
FE3abcpp: Iron (III) transport via ABC system (periplasm to cytoplasm) | ATP [cytosol] + Iron (Fe3+) [periplasm] + H2O [cytosol] → ADP [cytosol] + Iron (Fe3+) [cytosol] + H+ [cytosol] + Phosphate [cytosol] | several | 3.6.3.30 | EIOIGFPH_03738 or EIOIGFPH_03739 or (EIOIGFPH_01970 and EIOIGFPH_03739) | -
SALCHS2H: Salmochelin s2 hydrolase | H2O + Salmochelin-S2 → Salmochelin-S1 + Salmochelin-SX | cytosol | - | - | -
SALCHS1H: Salmochelin s1 hydrolase | H2O + Salmochelin-S1 → 2,3-dihydroxybenzoylserine + Salmochelin-SX + H+ | cytosol | - | - | -
SALCHS4FEabcpp: Salmochelin S4 Fe III transport via ABC system periplasm | ATP [cytosol] + H2O [cytosol] + Salmochelin-S4-Fe-III [periplasm] → ADP [cytosol] + H+ [cytosol] + Phosphate [cytosol] + Salmochelin-S4-Fe-III [cytosol] | several | - | EIOIGFPH_02518 and EIOIGFPH_02519 and EIOIGFPH_02520 | -
SALCHS4FER2: Salmochelin S4 Fe III reduction Fe III unloading | Reduced FMN + 2 Salmochelin-S4-Fe-III → 2 Fe2+ + FMN C17H19N4O9P + 4 H+ + 2 Salmochelin-S4 | cytosol | - | - | -
SALCHS4tex: Salmochelin S4 transport secretion periplasm | H+ [periplasm] + Salmochelin-S4 [periplasm] → H+ [cytosol] + Salmochelin-S4 [extracellular space] | several | - | - | -
SELTt: Selenite transport via diffusion, cytosol | Selenite [extracellular space] ⇌ Selenite [cytosol] | several | - | - | -
SELabcpp: Selenatenate transport via ABC system (periplasm) | ATP [cytosol] + H2O [cytosol] + Selenate [periplasm] → ADP [cytosol] + H+ [cytosol] + Phosphate [cytosol] + Selenate [cytosol] | several | - | EIOIGFPH_04845 | -
SELR: Selenate reductase | Menaquinol 8 + Selenate → H2O + Menaquinone 8 + Selenite | cytosol | - | - | -
SELt | Selenate [extracellular space] ⇌ Selenate [cytosol] | several | - | - | -
SELtpp: Selenate transport via proton symport (periplasm) | 2 H+ [periplasm] + Selenate [periplasm] → 2 H+ [cytosol] + Selenate [cytosol] | several | - | EIOIGFPH_04845 | -
SLNTabcpp: Selenite ABC transporter (periplasm) | ATP [cytosol] + H2O [cytosol] + Selenite [periplasm] → ADP [cytosol] + H+ [cytosol] + Phosphate [cytosol] + Selenite [cytosol] | several | - | EIOIGFPH_04845 | -
SLNTtpp: Selenite transport via proton symport (periplasm) | H+ [periplasm] + Selenite [periplasm] → H+ [cytosol] + Selenite [cytosol] | several | - | EIOIGFPH_04845 | -
SULabcpp: Sulfate transport via ABC system (periplasm) | ATP [cytosol] + H2O [cytosol] + Sulfate [periplasm] → ADP [cytosol] + H+ [cytosol] + Phosphate [cytosol] + Sulfate [cytosol] | several | 3.6.3.25 | EIOIGFPH_01970 or EIOIGFPH_04845 | -
TSULabcpp: Thiosulfate transport via ABC system (periplasm) | ATP [cytosol] + H2O [cytosol] + Thiosulfate [periplasm] → ADP [cytosol] + H+ [cytosol] + Phosphate [cytosol] + Thiosulfate [cytosol] | several | 3.6.3.25 | EIOIGFPH_01970 or EIOIGFPH_04845 | -
CD2abcpp: Cadmium (Cd+2) ABC transporter (periplasm) | ATP [cytosol] + Cadmium [cytosol] + H2O [cytosol] → ADP [cytosol] + Cadmium [periplasm] + H+ [cytosol] + Phosphate [cytosol] | several | 3.6.3.3, 3.6.3.46 | EIOIGFPH_03606 or EIOIGFPH_04580 | -
CD2tpp: Cadmium (+2) transport in via permease (no H+) | Cadmium [periplasm] → Cadmium [cytosol] | several | - | - | -
CD2t3pp: Cadmium (Cd+2) transport out via proton antiport (periplasm) | Cadmium [cytosol] + H+ [periplasm] → Cadmium [periplasm] + H+ [cytosol] | several | - | EIOIGFPH_03243 | -
Kabcpp: Potassium ABC transporter (periplasm) | ATP [cytosol] + H2O [cytosol] + Potassium [periplasm] → ADP [cytosol] + H+ [cytosol] + Potassium [cytosol] + Phosphate [cytosol] | several | 3.6.3.10, 3.6.3.12 | EIOIGFPH_01441 | -
Kt3pp: Potassium transport out via proton antiport (periplasm) | H+ [periplasm] + Potassium [cytosol] → H+ [cytosol] + Potassium [periplasm] | several | - | - | -
MN2t3pp: Manganese (Mn+2) transport out via proton antiport (periplasm) | H+ [periplasm] + Manganese [cytosol] → H+ [cytosol] + Manganese [periplasm] | several | - | EIOIGFPH_03243 | -
MNabc_1: Manganese Mn2 transport via ABC system periplasm | ATP [cytosol] + H2O [cytosol] + Manganese [periplasm] → ADP [cytosol] + H+ [cytosol] + Manganese [cytosol] + Phosphate [cytosol] | several | 3.6.3.35 | EIOIGFPH_02252 or EIOIGFPH_03664 | -
NI2abcpp: Nickle (Ni+2) ABC transporter (periplasm) | ATP [cytosol] + H2O [cytosol] + Nickel [cytosol] → ADP [cytosol] + H+ [cytosol] + Nickel [periplasm] + Phosphate [cytosol] | several | 3.6.3.24 | EIOIGFPH_04580 | -
NI2uabcpp: Nickel transport via ABC system (uptake, periplasm) | ATP [cytosol] + H2O [cytosol] + Nickel [periplasm] → ADP [cytosol] + H+ [cytosol] + Nickel [cytosol] + Phosphate [cytosol] | several | 3.6.3.24 | EIOIGFPH_02153 or EIOIGFPH_02252 or EIOIGFPH_03664 | -
NI2t3pp: Nickle (Ni+2) transport out via proton antiport (periplasm) | H+ [periplasm] + Nickel [cytosol] → H+ [cytosol] + Nickel [periplasm] | several | - | EIOIGFPH_03243 | -
ZN2abcpp: Zinc (Zn+2) ABC transporter, efflux (periplasm) | ATP [cytosol] + H2O [cytosol] + Zinc [cytosol] → ADP [cytosol] + H+ [cytosol] + Phosphate [cytosol] + Zinc [periplasm] | several | 3.6.3.5 | EIOIGFPH_03606 or EIOIGFPH_04580 or EIOIGFPH_04681 | -
ZNabcpp: Zinc (Zn+2) transport via ABC system (periplasm) | ATP [cytosol] + H2O [cytosol] + Zinc [periplasm] → ADP [cytosol] + H+ [cytosol] + Phosphate [cytosol] + Zinc [cytosol] | several | 3.6.3.5 | EIOIGFPH_00387 or EIOIGFPH_02153 or EIOIGFPH_02252 | -
ZN2t3pp: Zinc (Zn+2) transport out via proton antiport (periplasm) | H+ [periplasm] + Zinc [cytosol] → H+ [cytosol] + Zinc [periplasm] | several | - | EIOIGFPH_03243 | -

Genes: EIOIGFPH_02926, EIOIGFPH_03606, EIOIGFPH_04580, EIOIGFPH_03243, EIOIGFPH_04681, EIOIGFPH_04235, EIOIGFPH_04422, EIOIGFPH_00599, EIOIGFPH_00244, EIOIGFPH_03738, EIOIGFPH_03739, EIOIGFPH_01970, EIOIGFPH_03448, EIOIGFPH_04438, EIOIGFPH_01441, EIOIGFPH_02252, EIOIGFPH_03664, EIOIGFPH_04845, EIOIGFPH_02153, EIOIGFPH_02132, EIOIGFPH_00276, EIOIGFPH_02518, EIOIGFPH_02519, EIOIGFPH_02520, EIOIGFPH_01507, EIOIGFPH_00387